Lysine biosynthesis - Marinobacter sp. CA1
KEGG pathway maca00300
Organism: Marinobacter sp. CA1 (Prokaryotes > Bacteria > other Gammaproteobacteria > Marinobacter)
Derived from the reference map by orthology, which does not show that the pathway is active here.
Only part of this genome's gene assignments is listed here.
Class: Metabolism > Amino acid metabolism

Lysine biosynthesis, succinyl-DAP pathway, aspartate => lysine (module M00016, complete in this genome)
1) L-Aspartate => 4-Phospho-L-aspartate. ATP + L-Aspartate <=> ADP + 4-Phospho-L-aspartate (R00480, EC 2.7.2.4). Catalysed by aspartate kinase: J2887_19785.
2) 4-Phospho-L-aspartate => L-Aspartate 4-semialdehyde. L-Aspartate 4-semialdehyde + Orthophosphate + NADP+ <=> 4-Phospho-L-aspartate + NADPH + H+ (R02291, EC 1.2.1.11). Catalysed by aspartate-semialdehyde dehydrogenase: asd (J2887_10790).
3) L-Aspartate 4-semialdehyde => (2S,4S)-4-Hydroxy-2,3,4,5-tetrahydrodipicolinate. Reaction R10147.
4) (2S,4S)-4-Hydroxy-2,3,4,5-tetrahydrodipicolinate => 2,3,4,5-Tetrahydrodipicolinate. 2,3,4,5-Tetrahydrodipicolinate + NAD+ + H2O <=> (2S,4S)-4-Hydroxy-2,3,4,5-tetrahydrodipicolinate + NADH + H+ (R04198, EC 1.17.1.8). Catalysed by 4-hydroxy-tetrahydrodipicolinate reductase: dapB (J2887_03000). Alternatively: 2,3,4,5-Tetrahydrodipicolinate + NADP+ + H2O <=> (2S,4S)-4-Hydroxy-2,3,4,5-tetrahydrodipicolinate + NADPH + H+ (R04199, EC 1.17.1.8). Catalysed by 4-hydroxy-tetrahydrodipicolinate reductase: dapB.
5) 2,3,4,5-Tetrahydrodipicolinate => N-Succinyl-2-L-amino-6-oxoheptanedioate. Succinyl-CoA + 2,3,4,5-Tetrahydrodipicolinate + H2O <=> CoA + N-Succinyl-2-L-amino-6-oxoheptanedioate (R04365, EC 2.3.1.117). Catalysed by 2,3,4,5-tetrahydropyridine-2,6-dicarboxylate N-succinyltransferase: dapD (J2887_07690).
6) N-Succinyl-2-L-amino-6-oxoheptanedioate <=> N-Succinyl-LL-2,6-diaminoheptanedioate. N-Succinyl-LL-2,6-diaminoheptanedioate + 2-Oxoglutarate <=> N-Succinyl-2-L-amino-6-oxoheptanedioate + L-Glutamate (R04475, EC 2.6.1.17). Catalysed by N-succinyldiaminopimelate aminotransferase: dapC (J2887_07700).
7) N-Succinyl-LL-2,6-diaminoheptanedioate => LL-2,6-Diaminoheptanedioate. N-Succinyl-LL-2,6-diaminoheptanedioate + H2O <=> Succinate + LL-2,6-Diaminoheptanedioate (R02734, EC 3.5.1.18). Catalysed by succinyl-diaminopimelate desuccinylase: dapE (J2887_07685).
8) LL-2,6-Diaminoheptanedioate <=> meso-2,6-Diaminoheptanedioate (R02735, EC 5.1.1.7). Catalysed by diaminopimelate epimerase: dapF (J2887_01320).
9) meso-2,6-Diaminoheptanedioate => L-Lysine. meso-2,6-Diaminoheptanedioate <=> L-Lysine + CO2 (R00451, EC 4.1.1.20). Catalysed by diaminopimelate decarboxylase: lysA (J2887_01315).

Further reactions
  meso-2,6-Diaminoheptanedioate => UDP-N-acetylmuramoyl-L-alanyl-gamma-D-glutamyl-meso-2,6-diaminopimelate. ATP + UDP-N-acetylmuramoyl-L-alanyl-D-glutamate + meso-2,6-Diaminoheptanedioate <=> ADP + Orthophosphate + UDP-N-acetylmuramoyl-L-alanyl-gamma-D-glutamyl-meso-2,6-diaminopimelate (R02788, EC 6.3.2.13). Catalysed by UDP-N-acetylmuramoyl-L-alanyl-D-glutamate--2,6-diaminopimelate ligase: J2887_16795.
  UDP-N-acetylmuramoyl-L-alanyl-gamma-D-glutamyl-meso-2,6-diaminopimelate => UDP-N-acetylmuramoyl-L-alanyl-D-glutamyl-6-carboxy-L-lysyl-D-alanyl-D-alanine. ATP + UDP-N-acetylmuramoyl-L-alanyl-gamma-D-glutamyl-meso-2,6-diaminopimelate + D-Alanyl-D-alanine <=> ADP + Orthophosphate + UDP-N-acetylmuramoyl-L-alanyl-D-glutamyl-6-carboxy-L-lysyl-D-alanyl-D-alanine (R04617, EC 6.3.2.10). Catalysed by UDP-N-acetylmuramoyl-tripeptide--D-alanyl-D-alanine ligase: J2887_16790.

Modules complete in this genome
  Lysine biosynthesis, succinyl-DAP pathway, aspartate => lysine (M00016)
